Pathway: Protein processing in endoplasmic reticulum - Hymenobacter sp. DG25B
KEGG pathway hyd04141
Organism: Hymenobacter sp. DG25B (Prokaryotes > Bacteria > Bacteroidota > Hymenobacter)
Derived from the reference map by orthology, which does not show that the pathway is active here.
Class: Genetic Information Processing > Folding, sorting and degradation

The endoplasmic reticulum (ER) is a subcellular organelle where proteins are folded with the help of lumenal chaperones. Newly synthesized peptides enter the ER via the sec61 pore and are glycosylated. Correctly folded proteins are packaged into transport vesicles that shuttle them to the Golgi complex. Misfolded proteins are retained within the ER lumen in complex with molecular chaperones. Proteins that are terminally misfolded bind to BiP and are directed toward degradation through the proteasome in a process called ER-associated degradation (ERAD). Accumulation of misfolded proteins in the ER causes ER stress and activates a signaling pathway called the unfolded protein response (UPR). In certain severe situations, however, the protective mechanisms activated by the UPR are not sufficient to restore normal ER function and cells die by apoptosis.

Genes
* PK28_03295: molecular chaperone Hsp90 [K04079]
* PK28_01280: hypothetical protein [K13993]
* PK28_15345: hypothetical protein [K13993]
